azospira_genomic (mishakula-group/community_sampling): Reactions with no subsystem (part 12 of 13)
Organism: an organism or community that the file does not name
112 reactions and 126 genes.

reaction | equation | compartment | EC | gene rule | PMID
(continued) 10 agri_rxn08428_c0 lower bound + 10 agri_rxn08428_c0 upper bound + 10 agri_rxn08461_c0 lower bound + 10 agri_rxn08461_c0 upper bound + 10 agri_rxn08635_c0 lower bound + 10 agri_rxn08635_c0 upper bound + 10 agri_rxn08685_c0 lower bound + 10 agri_rxn08685_c0 upper bound + 10 agri_rxn08689_c0 lower bound + 10 agri_rxn08689_c0 upper bound + 10 agri_rxn08751_c0 lower bound + 10 agri_rxn08751_c0 upper bound + 10 agri_rxn08956_c0 lower bound + 10 agri_rxn08956_c0 upper bound + 10 agri_rxn08966_c0 lower bound + 10 agri_rxn08966_c0 upper bound + 10 agri_rxn09008_c0 lower bound + 10 agri_rxn09008_c0 upper bound + 10 agri_rxn09169_c0 lower bound + 10 agri_rxn09169_c0 upper bound + 10 agri_rxn09317_c0 lower bound + 10 agri_rxn09317_c0 upper bound + 10 agri_rxn10470_c0 lower bound + 10 agri_rxn10470_c0 upper bound + 10 agri_rxn10471_c0 lower bound + 10 agri_rxn10471_c0 upper bound + 10 agri_rxn10480_c0 lower bound + 10 agri_rxn10480_c0 upper bound + 10 agri_rxn10570_c0 lower bound + 10 agri_rxn10570_c0 upper bound + 10 agri_rxn10577_c0 lower bound + 10 agri_rxn10577_c0 upper bound + 10 agri_rxn31154_c0 lower bound + 10 agri_rxn31154_c0 upper bound + 10 agri_rxn39175_c0 lower bound + 10 agri_rxn39175_c0 upper bound + 10 agri_rxn90022_c0 lower bound + 10 agri_rxn90022_c0 upper bound + 10 agri_rxn90023_c0 lower bound + 10 agri_rxn90023_c0 upper bound + 10 agri_TF_pi_agri_e lower bound + 10 agri_TF_pi_agri_e upper bound + 10 agri_TF_glu__L_agri_e lower bound + 10 agri_TF_glu__L_agri_e upper bound + 10 agri_TF_glc__D_agri_e lower bound + 10 agri_TF_glc__D_agri_e upper bound + 10 agri_TF_pheme_agri_e lower bound + 10 agri_TF_pheme_agri_e upper bound + 10 agri_TF_mn2_agri_e lower bound + 10 agri_TF_mn2_agri_e upper bound + 10 agri_TF_zn2_agri_e lower bound + 10 agri_TF_zn2_agri_e upper bound + 10 agri_TF_lys__L_agri_e lower bound + 10 agri_TF_lys__L_agri_e upper bound + 10 agri_TF_asp__L_agri_e lower bound + 10 agri_TF_asp__L_agri_e upper bound + 10 agri_TF_so4_agri_e lower bound + 10 agri_TF_so4_agri_e upper bound + 10 agri_TF_arg__L_agri_e lower bound + 10 agri_TF_arg__L_agri_e upper bound + 10 agri_TF_gln__L_agri_e lower bound + 10 agri_TF_gln__L_agri_e upper bound + 10 agri_TF_orn_agri_e lower bound + 10 agri_TF_orn_agri_e upper bound + 10 agri_TF_chol_agri_e lower bound + 10 agri_TF_chol_agri_e upper bound + 10 agri_TF_rib__D_agri_e lower bound + 10 agri_TF_rib__D_agri_e upper bound + 10 agri_TF_leu__L_agri_e lower bound + 10 agri_TF_leu__L_agri_e upper bound + 10 agri_TF_gal_agri_e lower bound + 10 agri_TF_gal_agri_e upper bound + 10 agri_TF_ptrc_agri_e lower bound + 10 agri_TF_ptrc_agri_e upper bound + 10 agri_TF_his__L_agri_e lower bound + 10 agri_TF_his__L_agri_e upper bound + 10 agri_TF_pro__L_agri_e lower bound + 10 agri_TF_pro__L_agri_e upper bound + 10 agri_TF_cobalt2_agri_e lower bound + 10 agri_TF_cobalt2_agri_e upper bound + 10 agri_TF_xyl__D_agri_e lower bound + 10 agri_TF_xyl__D_agri_e upper bound + 10 agri_TF_val__L_agri_e lower bound + 10 agri_TF_val__L_agri_e upper bound + 10 agri_TF_thr__L_agri_e lower bound + 10 agri_TF_thr__L_agri_e upper bound + 10 agri_TF_malt_agri_e lower bound + 10 agri_TF_malt_agri_e upper bound + 10 agri_TF_taur_agri_e lower bound + 10 agri_TF_taur_agri_e upper bound + 10 agri_TF_cpd00224_agri_e0_agri_e lower bound + 10 agri_TF_cpd00224_agri_e0_agri_e upper bound + 10 agri_TF_ni2_agri_e lower bound + 10 agri_TF_ni2_agri_e upper bound + 10 agri_TF_spmd_agri_e lower bound + 10 agri_TF_spmd_agri_e upper bound + 10 agri_TF_tsul_agri_e lower bound + 10 agri_TF_tsul_agri_e upper bound + 10 agri_TF_thm_agri_e lower bound + 10 agri_TF_thm_agri_e upper bound + 10 agri_TF_ile__L_agri_e lower bound + 10 agri_TF_ile__L_agri_e upper bound + 10 agri_TF_crn_agri_e lower bound + 10 agri_TF_crn_agri_e upper bound + 10 agri_TF_glyb_agri_e lower bound + 10 agri_TF_glyb_agri_e upper bound + 10 agri_TF_cpd03424_agri_e0_agri_e lower bound + 10 agri_TF_cpd03424_agri_e0_agri_e upper bound + 10 agri_TF_ctbt_agri_e lower bound + 10 agri_TF_ctbt_agri_e upper bound + 10 agri_TF_fe3_agri_e lower bound + 10 agri_TF_fe3_agri_e upper bound + 10 agri_TF_h_agri_e lower bound + 10 agri_TF_h_agri_e upper bound + 10 agri_TF_ura_agri_e lower bound + 10 agri_TF_ura_agri_e upper bound + 10 agri_TF_uri_agri_e lower bound + 10 agri_TF_uri_agri_e upper bound + 10 agri_TF_xan_agri_e lower bound + 10 agri_TF_xan_agri_e upper bound + 10 agri_TF_gsn_agri_e lower bound + 10 agri_TF_gsn_agri_e upper bound + 10 agri_TF_mal__L_agri_e lower bound + 10 agri_TF_mal__L_agri_e upper bound + 10 agri_TF_na1_agri_e lower bound + 10 agri_TF_na1_agri_e upper bound + 10 agri_TF_cit_agri_e lower bound + 10 agri_TF_cit_agri_e upper bound + 10 agri_TF_ala__L_agri_e lower bound + 10 agri_TF_ala__L_agri_e upper bound + 10 agri_TF_met__L_agri_e lower bound + 10 agri_TF_met__L_agri_e upper bound + 10 agri_TF_btn_agri_e lower bound + 10 agri_TF_btn_agri_e upper bound + 10 agri_TF_cys__L_agri_e lower bound + 10 agri_TF_cys__L_agri_e upper bound + 10 agri_TF_tyr__L_agri_e lower bound + 10 agri_TF_tyr__L_agri_e upper bound + 10 agri_TF_phe__L_agri_e lower bound + 10 agri_TF_phe__L_agri_e upper bound + 10 agri_TF_ser__L_agri_e lower bound + 10 agri_TF_ser__L_agri_e upper bound + 10 agri_TF_ins_agri_e lower bound + 10 agri_TF_ins_agri_e upper bound + 10 agri_TF_adn_agri_e lower bound + 10 agri_TF_adn_agri_e upper bound + 10 agri_TF_nh3_agri_e lower bound + 10 agri_TF_nh3_agri_e upper bound + 10 agri_TF_pyr_agri_e lower bound + 10 agri_TF_pyr_agri_e upper bound + 10 agri_TF_glyclt_agri_e lower bound + 10 agri_TF_glyclt_agri_e upper bound + 10 agri_TF_ac_agri_e lower bound + 10 agri_TF_ac_agri_e upper bound + 10 agri_TF_akg_agri_e lower bound + 10 agri_TF_akg_agri_e upper bound + 10 agri_TF_ala__D_agri_e lower bound + 10 agri_TF_ala__D_agri_e upper bound + 10 agri_TF_aso3_agri_e lower bound + 10 agri_TF_aso3_agri_e upper bound + 10 agri_TF_asn__L_agri_e lower bound + 10 agri_TF_asn__L_agri_e upper bound + 10 agri_TF_ca2_agri_e lower bound + 10 agri_TF_ca2_agri_e upper bound + 10 agri_TF_cd2_agri_e lower bound + 10 agri_TF_cd2_agri_e upper bound + 10 agri_TF_cpd00158_agri_e0_agri_e lower bound + 10 agri_TF_cpd00158_agri_e0_agri_e upper bound + 10 agri_TF_csn_agri_e lower bound + 10 agri_TF_csn_agri_e upper bound + 10 agri_TF_cu2_agri_e lower bound + 10 agri_TF_cu2_agri_e upper bound + 10 agri_TF_fe2_agri_e lower bound + 10 agri_TF_fe2_agri_e upper bound + 10 agri_TF_for_agri_e lower bound + 10 agri_TF_for_agri_e upper bound + 10 agri_TF_fru_agri_e lower bound + 10 agri_TF_fru_agri_e upper bound + 10 agri_TF_fum_agri_e lower bound + 10 agri_TF_fum_agri_e upper bound + 10 agri_TF_4abut_agri_e lower bound + 10 agri_TF_4abut_agri_e upper bound + 10 agri_TF_gam_agri_e lower bound + 10 agri_TF_gam_agri_e upper bound + 10 agri_TF_glcn_agri_e lower bound + 10 agri_TF_glcn_agri_e upper bound + 10 agri_TF_glyc3p_agri_e lower bound + 10 agri_TF_glyc3p_agri_e upper bound + 10 agri_TF_glyc_agri_e lower bound + 10 agri_TF_glyc_agri_e upper bound + 10 agri_TF_gly_agri_e lower bound + 10 agri_TF_gly_agri_e upper bound + 10 agri_TF_k_agri_e lower bound + 10 agri_TF_k_agri_e upper bound + 10 agri_TF_lcts_agri_e lower bound + 10 agri_TF_lcts_agri_e upper bound + 10 agri_TF_lac__L_agri_e lower bound + 10 agri_TF_lac__L_agri_e upper bound + 10 agri_TF_malttr_agri_e lower bound + 10 agri_TF_malttr_agri_e upper bound + 10 agri_TF_mnl_agri_e lower bound + 10 agri_TF_mnl_agri_e upper bound + 10 agri_TF_mobd_agri_e lower bound + 10 agri_TF_mobd_agri_e upper bound + 10 agri_TF_no3_agri_e lower bound + 10 agri_TF_no3_agri_e upper bound + 10 agri_TF_cpd00141_agri_e0_agri_e lower bound + 10 agri_TF_cpd00141_agri_e0_agri_e upper bound + 10 agri_TF_pur_agri_e lower bound + 10 agri_TF_pur_agri_e upper bound + 10 agri_TF_rmn_agri_e lower bound + 10 agri_TF_rmn_agri_e upper bound + 10 agri_TF_ser__D_agri_e lower bound + 10 agri_TF_ser__D_agri_e upper bound + 10 agri_TF_succ_agri_e lower bound + 10 agri_TF_succ_agri_e upper bound + 10 agri_TF_trp__L_agri_e lower bound + 10 agri_TF_trp__L_agri_e upper bound + 10 agri_TF_xtsn_agri_e lower bound + 10 agri_TF_xtsn_agri_e upper bound + 10 agri_TF_alltn_agri_e lower bound + 10 agri_TF_alltn_agri_e upper bound + 10 agri_TF_cpd00211_agri_e0_agri_e lower bound + 10 agri_TF_cpd00211_agri_e0_agri_e upper bound + 10 agri_TF_cpd00751_agri_e0_agri_e lower bound + 10 agri_TF_cpd00751_agri_e0_agri_e upper bound + 10 agri_TF_cl_agri_e lower bound + 10 agri_TF_cl_agri_e upper bound + 10 agri_TF_dgsn_agri_e lower bound + 10 agri_TF_dgsn_agri_e upper bound + 10 agri_TF_lac__D_agri_e lower bound + 10 agri_TF_lac__D_agri_e upper bound + 10 agri_TF_duri_agri_e lower bound + 10 agri_TF_duri_agri_e upper bound + 10 agri_TF_cpd01107_agri_e0_agri_e lower bound + 10 agri_TF_cpd01107_agri_e0_agri_e upper bound + 10 agri_TF_cpd01741_agri_e0_agri_e lower bound + 10 agri_TF_cpd01741_agri_e0_agri_e upper bound + 10 agri_TF_cpd03847_agri_e0_agri_e lower bound + 10 agri_TF_cpd03847_agri_e0_agri_e upper bound + 10 agri_TF_cpd15298_agri_e0_agri_e lower bound + 10 agri_TF_cpd15298_agri_e0_agri_e upper bound + 10 agri_TF_hdca_agri_e lower bound + 10 agri_TF_hdca_agri_e upper bound + 10 agri_TF_cpd15237_agri_e0_agri_e lower bound + 10 agri_TF_cpd15237_agri_e0_agri_e upper bound + 10 agri_TF_ocdca_agri_e lower bound + 10 agri_TF_ocdca_agri_e upper bound + 10 agri_TF_cpd15269_agri_e0_agri_e lower bound + 10 agri_TF_cpd15269_agri_e0_agri_e upper bound + 10 agri_TF_hxa_agri_e lower bound + 10 agri_TF_hxa_agri_e upper bound + 10 agri_TF_octa_agri_e lower bound + 10 agri_TF_octa_agri_e upper bound + 10 agri_TF_galctn__D_agri_e lower bound + 10 agri_TF_galctn__D_agri_e upper bound + 10 agri_TF_h2_agri_e lower bound + 10 agri_TF_h2_agri_e upper bound + 10 agri_TF_hg2_agri_e lower bound + 10 agri_TF_hg2_agri_e upper bound + 10 agri_TF_idon__L_agri_e lower bound + 10 agri_TF_idon__L_agri_e upper bound + 10 agri_TF_maltttr_agri_e lower bound + 10 agri_TF_maltttr_agri_e upper bound + 10 agri_TF_mg2_agri_e lower bound + 10 agri_TF_mg2_agri_e upper bound + 10 agri_TF_amet_agri_e lower bound + 10 agri_TF_amet_agri_e upper bound + 10 agri_TF_cpd04097_agri_e0_agri_e lower bound + 10 agri_TF_cpd04097_agri_e0_agri_e upper bound + 10 agri_TF_4hoxpac_agri_e lower bound + 10 agri_TF_4hoxpac_agri_e upper bound + 10 agri_TF_arab__D_agri_e lower bound + 10 agri_TF_arab__D_agri_e upper bound + 10 agri_TF_coa_agri_e lower bound + 10 agri_TF_coa_agri_e upper bound + 10 agri_TF_malthp_agri_e lower bound + 10 agri_TF_malthp_agri_e upper bound + 10 agri_TF_tre_agri_e lower bound + 10 agri_TF_tre_agri_e upper bound + 10 agri_TF_cpd11976_agri_e0_agri_e lower bound + 10 agri_TF_cpd11976_agri_e0_agri_e upper bound + 10 agri_TF_bz_agri_e lower bound + 10 agri_TF_bz_agri_e upper bound + 10 agri_TF_4hbz_agri_e lower bound + 10 agri_TF_4hbz_agri_e upper bound + 10 agri_TF_itacon_agri_e lower bound + 10 agri_TF_itacon_agri_e upper bound + 10 agri_TF_cpd11451_agri_e0_agri_e lower bound + 10 agri_TF_cpd11451_agri_e0_agri_e upper bound + 10 agri_TF_mqn7_agri_e lower bound + 10 agri_TF_mqn7_agri_e upper bound + 10 agri_TF_cpd17026_agri_e0_agri_e lower bound + 10 agri_TF_cpd17026_agri_e0_agri_e upper bound + 10 agri_TF_cpd17027_agri_e0_agri_e lower bound + 10 agri_TF_cpd17027_agri_e0_agri_e upper bound + 10 agri_TF_aso4_agri_e lower bound + 10 agri_TF_aso4_agri_e upper bound + 10 agri_TF_man_agri_e lower bound + 10 agri_TF_man_agri_e upper bound + 10 agri_TF_stchs_agri_e lower bound + 10 agri_TF_stchs_agri_e upper bound + 10 agri_TF_oxa_agri_e lower bound + 10 agri_TF_oxa_agri_e upper bound + 10 agri_TF_dchac_agri_e lower bound + 10 agri_TF_dchac_agri_e upper bound + 10 agri_TF_cpd03808_agri_e0_agri_e lower bound + 10 agri_TF_cpd03808_agri_e0_agri_e upper bound + 10 agri_TF_fol_agri_e lower bound + 10 agri_TF_fol_agri_e upper bound + 10 agri_TF_cpd23431_agri_e0_agri_e lower bound + 10 agri_TF_cpd23431_agri_e0_agri_e upper bound + 10 agri_TF_cpd23430_agri_e0_agri_e lower bound + 10 agri_TF_cpd23430_agri_e0_agri_e upper bound + 10 agri_TF_h2o_agri_e lower bound + 10 agri_TF_h2o_agri_e upper bound + 10 agri_TF_co2_agri_e lower bound + 10 agri_TF_co2_agri_e upper bound + 10 agri_TF_o2_agri_e lower bound + 10 agri_TF_o2_agri_e upper bound + 10 agri_TF_5mtr_agri_e lower bound + 10 agri_TF_5mtr_agri_e upper bound + 10 agri_TF_urea_agri_e lower bound + 10 agri_TF_urea_agri_e upper bound + 10 agri_TF_12ppd__R_agri_e lower bound + 10 agri_TF_12ppd__R_agri_e upper bound + 10 agri_TF_cpd00453_agri_e0_agri_e lower bound + 10 agri_TF_cpd00453_agri_e0_agri_e upper bound + 10 agri_TF_acald_agri_e lower bound + 10 agri_TF_acald_agri_e upper bound + 10 agri_TF_cyan_agri_e lower bound + 10 agri_TF_cyan_agri_e upper bound + 10 agri_TF_dmso_agri_e lower bound + 10 agri_TF_dmso_agri_e upper bound + 10 agri_TF_dms_agri_e lower bound + 10 agri_TF_dms_agri_e upper bound + 10 agri_TF_agri_etoh_agri_e lower bound + 10 agri_TF_agri_etoh_agri_e upper bound + 10 agri_TF_fald_agri_e lower bound + 10 agri_TF_fald_agri_e upper bound + 10 agri_TF_glyald_agri_e lower bound + 10 agri_TF_glyald_agri_e upper bound + 10 agri_TF_h2o2_agri_e lower bound + 10 agri_TF_h2o2_agri_e upper bound + 10 agri_TF_h2s_agri_e lower bound + 10 agri_TF_h2s_agri_e upper bound + 10 agri_TF_indole_agri_e lower bound + 10 agri_TF_indole_agri_e upper bound + 10 agri_TF_n2o_agri_e lower bound + 10 agri_TF_n2o_agri_e upper bound + 10 agri_TF_cpd00418_agri_e0_agri_e lower bound + 10 agri_TF_cpd00418_agri_e0_agri_e upper bound + 10 agri_TF_ppal_agri_e lower bound + 10 agri_TF_ppal_agri_e upper bound + 10 agri_TF_tmao_agri_e lower bound + 10 agri_TF_tmao_agri_e upper bound + 10 agri_TF_ch4s_agri_e lower bound + 10 agri_TF_ch4s_agri_e upper bound + 10 agri_TF_ch4_agri_e lower bound + 10 agri_TF_ch4_agri_e upper bound + 10 agri_TF_co_agri_e lower bound + 10 agri_TF_co_agri_e upper bound + 10 agri_TF_meoh_agri_e lower bound + 10 agri_TF_meoh_agri_e upper bound + 10 agri_TF_n2_agri_e lower bound + 10 agri_TF_n2_agri_e upper bound + 10 agri_TF_cpd11632_agri_e0_agri_e lower bound + 10 agri_TF_cpd11632_agri_e0_agri_e upper bound + 10 agri_TF_1btol_agri_e lower bound + 10 agri_TF_1btol_agri_e upper bound + 10 agri_TF_acetone_agri_e lower bound + 10 agri_TF_acetone_agri_e upper bound + 10 agri_TF_13ppd_agri_e lower bound + 10 agri_TF_13ppd_agri_e upper bound + 10 agri_bio1 upper bound + 10 agri_DM_agri_cpd01042_agri_c0_agri_c upper bound + 10 agri_bio_cpd11416_c0 upper bound + 10 agri_rxn00137_agri_c0_agri_c upper bound + 10 agri_rxn00141_agri_c0_agri_c lower bound + 10 agri_rxn00141_agri_c0_agri_c upper bound + 10 agri_rxn00351_agri_c0_agri_c upper bound + 10 agri_rxn00470_agri_c0_agri_c upper bound + 10 agri_rxn00621_agri_c0_agri_c lower bound + 10 agri_rxn00621_agri_c0_agri_c upper bound + 10 agri_rxn00646_agri_c0_agri_c upper bound + 10 agri_rxn01739_agri_c0_agri_c upper bound + 10 agri_rxn01790_agri_c0_agri_c lower bound + 10 agri_rxn01790_agri_c0_agri_c upper bound + 10 agri_rxn01973_agri_c0_agri_c upper bound + 10 agri_rxn02213_agri_c0_agri_c upper bound + 10 agri_rxn03031_agri_c0_agri_c upper bound + 10 agri_rxn03536_agri_c0_agri_c upper bound + 10 agri_rxn03537_agri_c0_agri_c lower bound + 10 agri_rxn03537_agri_c0_agri_c upper bound + 10 agri_rxn03852_agri_c0_agri_c lower bound + 10 agri_rxn03852_agri_c0_agri_c upper bound + 10 agri_rxn05029_agri_c0_agri_c lower bound + 10 agri_rxn05029_agri_c0_agri_c upper bound + 10 agri_rxn05275_agri_c0_agri_c upper bound + 10 agri_rxn05276_agri_c0_agri_c upper bound + 10 agri_rxn06023_agri_c0_agri_c lower bound + 10 agri_rxn06023_agri_c0_agri_c upper bound + 10 agri_rxn08311_agri_c0_agri_c upper bound + 10 agri_rxn08348_agri_c0_agri_c upper bound + 10 agri_rxn09067_agri_c0_agri_c upper bound + 10 agri_rxn09210_agri_c0_agri_c upper bound + 10 agri_rxn09427_agri_c0_agri_c upper bound + 10 agri_rxn10044_c0 lower bound + 10 agri_rxn10044_c0 upper bound + 10 agri_rxn10191_agri_c0_agri_c upper bound + 10 agri_rxn10192_agri_c0_agri_c lower bound + 10 agri_rxn10192_agri_c0_agri_c upper bound + 10 agri_rxn10193_agri_c0_agri_c lower bound + 10 agri_rxn10193_agri_c0_agri_c upper bound + 10 agri_rxn10194_agri_c0_agri_c lower bound + 10 agri_rxn10194_agri_c0_agri_c upper bound + 10 agri_rxn10195_agri_c0_agri_c lower bound + 10 agri_rxn10195_agri_c0_agri_c upper bound + 10 agri_rxn10196_agri_c0_agri_c lower bound + 10 agri_rxn10196_agri_c0_agri_c upper bound + 10 agri_rxn10197_agri_c0_agri_c lower bound + 10 agri_rxn10197_agri_c0_agri_c upper bound + 10 agri_rxn10199_agri_c0_agri_c lower bound + 10 agri_rxn10199_agri_c0_agri_c upper bound + 10 agri_rxn10204_agri_c0_agri_c upper bound + 10 agri_rxn10205_agri_c0_agri_c upper bound + 10 agri_rxn10206_agri_c0_agri_c upper bound + 10 agri_rxn10213_agri_c0_agri_c upper bound + 10 agri_rxn10214_agri_c0_agri_c upper bound + 10 agri_rxn10215_agri_c0_agri_c upper bound + 10 agri_rxn10220_agri_c0_agri_c lower bound + 10 agri_rxn10220_agri_c0_agri_c upper bound + 10 agri_rxn10221_agri_c0_agri_c lower bound + 10 agri_rxn10221_agri_c0_agri_c upper bound + 10 agri_rxn10226_agri_c0_agri_c upper bound + 10 agri_rxn10227_agri_c0_agri_c upper bound + 10 agri_rxn10238_agri_c0_agri_c upper bound + 10 agri_rxn10239_agri_c0_agri_c upper bound + 10 agri_rxn10273_agri_c0_agri_c lower bound + 10 agri_rxn10273_agri_c0_agri_c upper bound + 10 agri_rxn10274_agri_c0_agri_c lower bound + 10 agri_rxn10274_agri_c0_agri_c upper bound + 10 agri_rxn10275_agri_c0_agri_c lower bound + 10 agri_rxn10275_agri_c0_agri_c upper bound + 10 agri_rxn10282_agri_c0_agri_c lower bound + 10 agri_rxn10282_agri_c0_agri_c upper bound + 10 agri_rxn10283_agri_c0_agri_c lower bound + 10 agri_rxn10283_agri_c0_agri_c upper bound + 10 agri_rxn10284_agri_c0_agri_c lower bound + 10 agri_rxn10284_agri_c0_agri_c upper bound + 10 agri_rxn10291_agri_c0_agri_c lower bound + 10 agri_rxn10291_agri_c0_agri_c upper bound + 10 agri_rxn10292_agri_c0_agri_c lower bound + 10 agri_rxn10292_agri_c0_agri_c upper bound + 10 agri_rxn10293_agri_c0_agri_c lower bound + 10 agri_rxn10293_agri_c0_agri_c upper bound + 10 agri_rxn10300_agri_c0_agri_c lower bound + 10 agri_rxn10300_agri_c0_agri_c upper bound + 10 agri_rxn10301_agri_c0_agri_c lower bound + 10 agri_rxn10301_agri_c0_agri_c upper bound + 10 agri_rxn10302_agri_c0_agri_c lower bound + 10 agri_rxn10302_agri_c0_agri_c upper bound + 10 agri_rxn10309_agri_c0_agri_c lower bound + 10 agri_rxn10309_agri_c0_agri_c upper bound + 10 agri_rxn10310_agri_c0_agri_c lower bound + 10 agri_rxn10310_agri_c0_agri_c upper bound + 10 agri_rxn10311_agri_c0_agri_c lower bound + 10 agri_rxn10311_agri_c0_agri_c upper bound + 10 agri_rxn10318_agri_c0_agri_c upper bound + 10 agri_rxn10319_agri_c0_agri_c upper bound + 10 agri_rxn10320_agri_c0_agri_c upper bound + 10 agri_rxn10336_agri_c0_agri_c lower bound + 10 agri_rxn10336_agri_c0_agri_c upper bound + 10 agri_rxn10337_agri_c0_agri_c lower bound + 10 agri_rxn10337_agri_c0_agri_c upper bound + 10 agri_rxn10338_agri_c0_agri_c lower bound + 10 agri_rxn10338_agri_c0_agri_c upper bound + 10 agri_rxn10785_agri_c0_agri_c upper bound + 10 agri_rxn16823_agri_c0_agri_c upper bound + 10 agri_rxn23045_agri_c0_agri_c upper bound + 10 agri_TF_nadp_agri_e lower bound + 10 agri_TF_nadp_agri_e upper bound + 10 agri_TF_cholate_agri_e lower bound + 10 agri_TF_cholate_agri_e upper bound + 10 agri_rxn00317_agri_c0_agri_c lower bound + 10 agri_rxn00317_agri_c0_agri_c upper bound + 10 agri_rxn02679_agri_c0_agri_c lower bound + 10 agri_rxn02679_agri_c0_agri_c upper bound + 10 agri_rxn02720_agri_c0_agri_c lower bound + 10 agri_rxn02720_agri_c0_agri_c upper bound + 10 agri_rxn03253_agri_c0_agri_c lower bound + 10 agri_rxn03253_agri_c0_agri_c upper bound + 10 agri_rxn08318_c0 lower bound + 10 agri_rxn08318_c0 upper bound + 10 agri_rxn90053_c0 upper bound + 10 agri_rxn01391_agri_c0_agri_c lower bound + 10 agri_rxn01391_agri_c0_agri_c upper bound + 10 agri_rxn01392_agri_c0_agri_c lower bound + 10 agri_rxn01392_agri_c0_agri_c upper bound + 10 agri_rxn01669_agri_c0_agri_c upper bound + 10 agri_rxn02230_agri_c0_agri_c lower bound + 10 agri_rxn02230_agri_c0_agri_c upper bound + 10 agri_rxn02450_agri_c0_agri_c lower bound + 10 agri_rxn02450_agri_c0_agri_c upper bound + 10 agri_rxn02914_agri_c0_agri_c lower bound + 10 agri_rxn02914_agri_c0_agri_c upper bound + 10 agri_rxn05887_agri_c0_agri_c lower bound + 10 agri_rxn05887_agri_c0_agri_c upper bound + 10 agri_rxn06089_agri_c0_agri_c lower bound + 10 agri_rxn06089_agri_c0_agri_c upper bound + 10 agri_rxn08669_agri_c0_agri_c upper bound + 10 agri_rxn08796_agri_c0_agri_c lower bound + 10 agri_rxn08796_agri_c0_agri_c upper bound + 10 agri_rxn08810_agri_c0_agri_c upper bound + 10 agri_rxn09158_agri_c0_agri_c upper bound + 10 agri_rxn11334_c0 lower bound + 10 agri_rxn11334_c0 upper bound + 10 agri_rxn42401_agri_c0_agri_c lower bound + 10 agri_rxn90059_c0 lower bound + 10 agri_rxn01204_agri_c0_agri_c lower bound + 10 agri_rxn01204_agri_c0_agri_c upper bound + 10 agri_rxn00559_agri_c0_agri_c lower bound + 10 agri_rxn00559_agri_c0_agri_c upper bound + 10 agri_rxn01073_agri_c0_agri_c upper bound + 10 agri_rxn06038_agri_c0_agri_c lower bound + 10 agri_rxn06038_agri_c0_agri_c upper bound + 10 agri_rxn06312_agri_c0_agri_c lower bound + 10 agri_rxn06312_agri_c0_agri_c upper bound + 10 agri_rxn08850_agri_c0_agri_c upper bound + 10 agri_rxn09142_agri_c0_agri_c upper bound + 10 agri_rxn11977_agri_c0_agri_c lower bound + 10 agri_rxn11977_agri_c0_agri_c upper bound + 10 agri_rxn15270_agri_c0_agri_c lower bound + 10 agri_rxn15270_agri_c0_agri_c upper bound + 10 agri_rxn00326_agri_c0_agri_c lower bound + 10 agri_rxn00326_agri_c0_agri_c upper bound + 10 agri_rxn01136_agri_c0_agri_c lower bound + 10 agri_rxn01136_agri_c0_agri_c upper bound + 10 agri_rxn15004_agri_c0_agri_c lower bound + 10 agri_rxn15004_agri_c0_agri_c upper bound + 10 agri_rxn13360_c0 lower bound + 10 agri_rxn13360_c0 upper bound + 10 agri_rxn90075_c0 lower bound + 10 agri_rxn90075_c0 upper bound + 10 agri_rxn09681_c0 lower bound + 10 agri_rxn09681_c0 upper bound + 10 agri_rxn06106_agri_c0_agri_c upper bound + 10 agri_rxn00500_agri_c0_agri_c lower bound + 10 agri_rxn00500_agri_c0_agri_c upper bound + 10 agri_rxn01419_agri_c0_agri_c upper bound + 10 agri_rxn04047_agri_c0_agri_c lower bound + 10 agri_rxn04047_agri_c0_agri_c upper bound + 10 agri_rxn04048_agri_c0_agri_c upper bound + 10 agri_rxn08813_agri_c0_agri_c upper bound + 10 agri_rxn09161_agri_c0_agri_c upper bound + 10 agri_rxn09476_agri_c0_agri_c upper bound + 10 agri_rxn00966_agri_c0_agri_c lower bound + 10 agri_rxn90094_c0 lower bound + 10 agri_rxn90094_c0 upper bound + 10 agri_rxn02466_agri_c0_agri_c lower bound + 10 agri_rxn02466_agri_c0_agri_c upper bound + 10 agri_rxn11937_agri_c0_agri_c lower bound + 10 agri_TF_ncam_agri_e lower bound + 10 agri_TF_ncam_agri_e upper bound + 10 agri_to_community_biomass upper bound | fraction_reaction | - | - | -
agri_bio1: Bacterial Gram-positive biomass reaction | 0.00868943 Stearoylcardiolipin (B. subtilis) [agri_c] + 0.00868943 Isoheptadecanoylcardiolipin (B. subtilis) [agri_c] + 0.00868943 Anteisoheptadecanoylcardiolipin (B. subtilis) [agri_c] + 0.00189232 tcam [agri_c] + 0.00189232 Peptidoglycan polymer (n subunits) [agri_c] + 0.00189232 glycerol teichoic acid (n=45), linked, unsubstituted [agri_c] + 0.00189232 glycerol teichoic acid (n=45), linked, D-ala substituted [agri_c] + 0.00189232 glycerol teichoic acid (n=45), linked, glucose substituted [agri_c] + 0.00189232 Stearoyllipoteichoic acid (n=24), linked, unsubstituted [agri_c] + 0.00189232 Isoheptadecanoyllipoteichoic acid (n=24), linked, unsubstituted [agri_c] + 0.00189232 Anteisoheptadecanoyllipoteichoic acid (n=24), linked, unsubstituted [agri_c] + 0.00189232 Stearoyllipoteichoic acid (n=24), linked, glucose substituted [agri_c] + 0.00189232 Isoheptadecanoyllipoteichoic acid (n=24), linked, glucose substituted [agri_c] + 0.00189232 Anteisoheptadecanoyllipoteichoic acid (n=24), linked, glucose substituted [agri_c] + 0.00189232 Stearoyllipoteichoic acid (n=24), linked, N-acetyl-D-glucosamine [agri_c] + 0.00189232 Isoheptadecanoyllipoteichoic acid (n=24), linked, N-acetyl-D-glucosamine [agri_c] + 0.00189232 Anteisoheptadecanoyllipoteichoic acid (n=24), linked, N-acetyl-D-glucosamine [agri_c] + 0.00189232 Stearoyllipoteichoic acid (n=24), linked, D-alanine substituted [agri_c] + 0.00189232 Isoheptadecanoyllipoteichoic acid (n=24), linked, D-alanine substituted [agri_c] + 0.00189232 Anteisoheptadecanoyllipoteichoic acid (n=24), linked, D-alanine substituted [agri_c] + 0.01 agri_bio1 upper bound [fraction_reaction] + 36.5027 H2O0 [agri_c] + 0.0051655 TPP0 [agri_c] + 0.0051655 Riboflavin0 [agri_c] + 41.3099 ATP0 [agri_c] + 0.0051655 NAD0 [agri_c] + 0.00729445 Fe2+0 [agri_c] + 0.00729445 fe30 [agri_c] + 0.302882 L-Glutamate0 [agri_c] + 0.302882 L-Glutamine0 [agri_c] + 0.0051655 GSH0 [agri_c] + 0.0051655 NADP0 [agri_c] + 0.0051655 CoA0 [agri_c] + 0.0434227 UTP0 [agri_c] + 0.0051655 FAD0 [agri_c] + 0.0051655 Pyridoxal phosphate0 [agri_c] + 0.131708 L-Methionine0 [agri_c] + 0.0051655 S-Adenosyl-L-methionine0 [agri_c] + 0.25153 L-Serine0 [agri_c] + 0.065235 GTP0 [agri_c] + 0.172124 L-Aspartate0 [agri_c] + 0.310489 L-Alanine0 [agri_c] + 0.475006 Glycine0 [agri_c] + 0.37563 L-Lysine0 [agri_c] + 0.172124 L-Asparagine0 [agri_c] + 0.00729445 Sulfate0 [agri_c] + 0.224427 L-Arginine0 [agri_c] + 0.0401912 CTP0 [agri_c] + 0.063239 L-Tryptophan0 [agri_c] + 0.204457 L-Phenylalanine0 [agri_c] + 0.128855 L-Tyrosine0 [agri_c] + 0.0660919 L-Cysteine0 [agri_c] + 0.0051655 Tetrahydrofolate0 [agri_c] + 0.0051655 10-Formyltetrahydrofolate0 [agri_c] + 0.0051655 5-Methyltetrahydrofolate0 [agri_c] + 0.216819 L-Threonine0 [agri_c] + 0.403208 L-Leucine0 [agri_c] + 0.0142772 dATP0 [agri_c] + 0.0051655 Putrescine0 [agri_c] + 0.0950963 L-Histidine0 [agri_c] + 0.357086 L-Valine0 [agri_c] + 0.186864 L-Proline0 [agri_c] + 0.0277901 dCTP0 [agri_c] + 0.0277901 dGTP0 [agri_c] + 0.0051655 Spermidine0 [agri_c] + 0.0142772 TTP0 [agri_c] + 0.313818 L-Isoleucine0 [agri_c] + 0.0051655 Siroheme0 [agri_c] + 0.0051655 Calomide0 [agri_c] + 0.00189232 Bactoprenyl diphosphate0 [agri_c] + 0.00729445 Co2+0 [agri_c] + 0.0051655 Heme0 [agri_c] + 0.00729445 Mn2+0 [agri_c] + 0.00729445 Zn2+0 [agri_c] + 0.0051655 ACP0 [agri_c] + 0.00729445 Ca2+0 [agri_c] + 0.00729445 Cu2+0 [agri_c] + 0.00729445 K+0 [agri_c] + 0.00729445 Cl-0 [agri_c] + 0.00729445 Mg0 [agri_c] + 0.00868943 Phosphatidylglycerol dioctadecanoyl0 [agri_c] + 0.00868943 phosphatidylethanolamine dioctadecanoyl0 [agri_c] + 0.00868943 Diisoheptadecanoylphosphatidylethanolamine0 [agri_c] + 0.00868943 Dianteisoheptadecanoylphosphatidylethanolamine0 [agri_c] + 0.00868943 Diisoheptadecanoylphosphatidylglycerol0 [agri_c] + 0.00868943 Dianteisoheptadecanoylphosphatidylglycerol0 [agri_c] -> 0.0051655 apo-ACP [agri_c] + 0.0051655 Cobinamide [agri_c] + 0.00756929 Peptidoglycan polymer (n-1 subunits) [agri_c] + Biomass [agri_bio] + 0.285899 PPi0 [agri_c] + 41.2497 Phosphate0 [agri_c] + 41.257 H+0 [agri_c] + 41.257 ADP0 [agri_c] + 0.0051655 Dimethylbenzimidazole0 [agri_c] | several | - | - | -
agri_rxn01733_agri_c0_agri_c: Itaconate:CoA ligase (IDP-forming) | 0.01 agri_rxn01733_agri_c0_agri_c upper bound [fraction_reaction] + H+0 [agri_c] + CoA0 [agri_c] + ITP0 [agri_c] + Itaconate0 [agri_c] <-> 0.01 agri_rxn01733_agri_c0_agri_c lower bound [fraction_reaction] + Phosphate0 [agri_c] + IDP0 [agri_c] + Itaconyl-CoA0 [agri_c] | several | 6.2.1.4 | agri_NZ_CP026363_1_2619404_2620525 and agri_NZ_CP026363_1_2620614_2621477 | -
agri_rxn02398_agri_c0_agri_c: N,N-dimethylaniline,NADPH:oxygen oxidoreductase(N-oxide-forming) | N,N-Dimethylaniline0 [agri_c] + 0.01 agri_rxn02398_agri_c0_agri_c upper bound [fraction_reaction] + H+0 [agri_c] + O20 [agri_c] + NADPH0 [agri_c] <-> N,N-Dimethylaniline N-oxide0 [agri_c] + 0.01 agri_rxn02398_agri_c0_agri_c lower bound [fraction_reaction] + H2O0 [agri_c] + NADP0 [agri_c] | several | 1.14.13.8, 1.13.12.11 | agri_NZ_CP026363_1_3758318_3759349 | -
agri_rxn10053_agri_c0_agri_c: phosphoribosylaminoimidazole carboxylase (ATP-dependent) | 0.01 agri_rxn10053_agri_c0_agri_c upper bound [fraction_reaction] + H2O0 [agri_c] + CO20 [agri_c] + ATP0 [agri_c] + AIR0 [agri_c] -> Phosphate0 [agri_c] + 2 H+0 [agri_c] + ADP0 [agri_c] + 5'-Phosphoribosyl-4arboxy-5-aminoimidazole0 [agri_c] | several | 6.3.4.18 | agri_NZ_CP026363_1_5278334_5277330 | -
agri_rxn05938_agri_c0_agri_c: pyruvate ferredoxin oxidoreductase | 0.01 agri_rxn05938_agri_c0_agri_c upper bound [fraction_reaction] + H+0 [agri_c] + CO20 [agri_c] + Acetyl-CoA0 [agri_c] + 2 Reducedferredoxin0 [agri_c] <-> 0.01 agri_rxn05938_agri_c0_agri_c lower bound [fraction_reaction] + Pyruvate0 [agri_c] + CoA0 [agri_c] + 2 Oxidizedferredoxin0 [agri_c] | several | 1.2.7.1, 1.2.7.2 | - | -
agri_rxn08448_c0: fatty-acid-CoA ligase (decanoate transport via vectoral Co-A coupling) | Decanoate0 [agri_e] + 0.01 agri_rxn08448_c0 upper bound [fraction_reaction] + ATP0 [agri_c] + CoA0 [agri_c] + H+0 [agri_e] -> PPi0 [agri_c] + 2 H+0 [agri_c] + AMP0 [agri_c] + Decanoyl-CoA0 [agri_c] | several | 6.2.1.2, 6.2.1.3 | agri_NZ_CP026363_1_2911212_2912675 or agri_NZ_CP026363_1_3367110_3365542 or agri_NZ_CP026363_1_3782193_3780637 or agri_NZ_CP026363_1_4190203_4188572 or agri_NZ_CP026363_1_4273794_4272280 | -
agri_rxn10019_agri_c0_agri_c: fatty-acid--CoA ligase (Iso-C16:1) | Fatty acid (Iso-C160 [agri_c] + 0.01 agri_rxn10019_agri_c0_agri_c upper bound [fraction_reaction] + ATP0 [agri_c] + CoA0 [agri_c] <-> Iso-C160 [agri_c] + 0.01 agri_rxn10019_agri_c0_agri_c lower bound [fraction_reaction] + PPi0 [agri_c] + H+0 [agri_c] + AMP0 [agri_c] | several | 6.2.1.2, 6.2.1.3 | agri_NZ_CP026363_1_2911212_2912675 or agri_NZ_CP026363_1_3367110_3365542 or agri_NZ_CP026363_1_3782193_3780637 or agri_NZ_CP026363_1_4190203_4188572 or agri_NZ_CP026363_1_4273794_4272280 | -
agri_rxn10020_agri_c0_agri_c: fatty-acid--CoA ligase (anteiso-C17:1) | Fatty acid (Anteiso-C170 [agri_c] + 0.01 agri_rxn10020_agri_c0_agri_c upper bound [fraction_reaction] + ATP0 [agri_c] + CoA0 [agri_c] <-> Anteiso-C170 [agri_c] + 0.01 agri_rxn10020_agri_c0_agri_c lower bound [fraction_reaction] + PPi0 [agri_c] + H+0 [agri_c] + AMP0 [agri_c] | several | 6.2.1.2, 6.2.1.3 | agri_NZ_CP026363_1_2911212_2912675 or agri_NZ_CP026363_1_3367110_3365542 or agri_NZ_CP026363_1_3782193_3780637 or agri_NZ_CP026363_1_4190203_4188572 or agri_NZ_CP026363_1_4273794_4272280 | -
agri_rxn10021_agri_c0_agri_c: fatty-acid--CoA ligase (Iso-C17:1) | Fatty acid (Iso-C170 [agri_c] + 0.01 agri_rxn10021_agri_c0_agri_c upper bound [fraction_reaction] + ATP0 [agri_c] + CoA0 [agri_c] <-> Iso-C170 [agri_c] + 0.01 agri_rxn10021_agri_c0_agri_c lower bound [fraction_reaction] + PPi0 [agri_c] + H+0 [agri_c] + AMP0 [agri_c] | several | 6.2.1.2, 6.2.1.3 | agri_NZ_CP026363_1_2911212_2912675 or agri_NZ_CP026363_1_3367110_3365542 or agri_NZ_CP026363_1_3782193_3780637 or agri_NZ_CP026363_1_4190203_4188572 or agri_NZ_CP026363_1_4273794_4272280 | -
agri_rxn11007_agri_c0_agri_c: TMDSf | 0.01 agri_rxn11007_agri_c0_agri_c upper bound [fraction_reaction] + 5-10-Methylenetetrahydrofolate0 [agri_c] + dUMP0 [agri_c] + FMNH20 [agri_c] <-> 0.01 agri_rxn11007_agri_c0_agri_c lower bound [fraction_reaction] + H+0 [agri_c] + FMN0 [agri_c] + Tetrahydrofolate0 [agri_c] + dTMP0 [agri_c] | several | 2.1.1.45 | agri_NZ_CP026363_1_1840503_1841294 | -
agri_rxn12739_agri_c0_agri_c: dimethylglycine dehydrogenase | 0.01 agri_rxn12739_agri_c0_agri_c upper bound [fraction_reaction] + H2O0 [agri_c] + H+0 [agri_c] + FAD0 [agri_c] + Dimethylglycine0 [agri_c] <-> 0.01 agri_rxn12739_agri_c0_agri_c lower bound [fraction_reaction] + Formaldehyde0 [agri_c] + Sarcosine0 [agri_c] + FADH20 [agri_c] | several | 1.5.8.4 | agri_NZ_CP026363_1_1736225_1737367 | -
agri_rxn31312_agri_c0_agri_c: 2-oxoglutarate synthase | 0.01 agri_rxn31312_agri_c0_agri_c upper bound [fraction_reaction] + H+0 [agri_c] + CO20 [agri_c] + Succinyl-CoA0 [agri_c] + 2 Reducedferredoxin0 [agri_c] <-> 0.01 agri_rxn31312_agri_c0_agri_c lower bound [fraction_reaction] + 2-Oxoglutarate0 [agri_c] + CoA0 [agri_c] + 2 Oxidizedferredoxin0 [agri_c] | several | 1.2.7.3, 1.2.7.9 | agri_NZ_CP026363_1_2724771_2725904 and agri_NZ_CP026363_1_2725927_2726625 | -
agri_rxn08449_c0: fatty-acid-CoA ligase (dodecanoate transport via vectoral Co-A coupling) | ddca0 [agri_e] + 0.01 agri_rxn08449_c0 upper bound [fraction_reaction] + ATP0 [agri_c] + CoA0 [agri_c] + H+0 [agri_e] -> PPi0 [agri_c] + 2 H+0 [agri_c] + AMP0 [agri_c] + Lauroyl-CoA0 [agri_c] | several | 6.2.1.2, 6.2.1.3 | agri_NZ_CP026363_1_2911212_2912675 or agri_NZ_CP026363_1_3367110_3365542 or agri_NZ_CP026363_1_3782193_3780637 or agri_NZ_CP026363_1_4190203_4188572 or agri_NZ_CP026363_1_4273794_4272280 | -
agri_rxn90058_c0: Coenzyme B:coenzyme M:methanophenazine oxidoreductase (chemiosmosis) | 0.01 agri_rxn90058_c0 upper bound [fraction_reaction] + 3 H+0 [agri_c] + CoM-S-S-CoB0 [agri_c] + Dihydromethanophenazine0 [agri_c] <-> 0.01 agri_rxn90058_c0 lower bound [fraction_reaction] + CoM0 [agri_c] + HTP0 [agri_c] + Methanophenazine0 [agri_c] + 2 H+0 [agri_e] | several | 1.8.98.1 | agri_NZ_CP026363_1_956526_957512 | -
agri_rxn08450_c0: fatty-acid-CoA ligase (tetradecanoate transport via vectoral Co-A coupling) | Myristic acid0 [agri_e] + 0.01 agri_rxn08450_c0 upper bound [fraction_reaction] + ATP0 [agri_c] + CoA0 [agri_c] + H+0 [agri_e] -> PPi0 [agri_c] + 2 H+0 [agri_c] + AMP0 [agri_c] + Myristoyl-CoA0 [agri_c] | several | 6.2.1.2, 6.2.1.3 | agri_NZ_CP026363_1_2911212_2912675 or agri_NZ_CP026363_1_3367110_3365542 or agri_NZ_CP026363_1_3782193_3780637 or agri_NZ_CP026363_1_4190203_4188572 or agri_NZ_CP026363_1_4273794_4272280 | -
agri_rxn05275_agri_c0_agri_c: b-ketoacyl synthetase (Iso-C17:0) | 0.01 agri_rxn05275_agri_c0_agri_c upper bound [fraction_reaction] + 17 H+0 [agri_c] + 12 NADPH0 [agri_c] + 6 Malonyl-CoA0 [agri_c] + Isovaleryl-CoA0 [agri_c] -> 5 H2O0 [agri_c] + 6 CO20 [agri_c] + 12 NADP0 [agri_c] + 7 CoA0 [agri_c] + fa110 [agri_c] | several | - | - | -
agri_rxn08451_c0: fatty-acid-CoA ligase (tetradecenoate transport via vectoral Co-A coupling) | tetradecenoate0 [agri_e] + 0.01 agri_rxn08451_c0 upper bound [fraction_reaction] + ATP0 [agri_c] + CoA0 [agri_c] + H+0 [agri_e] -> Tetradecenoyl-CoA0 [agri_c] + PPi0 [agri_c] + H+0 [agri_c] + AMP0 [agri_c] | several | 6.2.1.2, 6.2.1.3 | agri_NZ_CP026363_1_2911212_2912675 or agri_NZ_CP026363_1_3367110_3365542 or agri_NZ_CP026363_1_3782193_3780637 or agri_NZ_CP026363_1_4190203_4188572 or agri_NZ_CP026363_1_4273794_4272280 | -
agri_rxn05276_agri_c0_agri_c: b-ketoacyl synthetase (Anteiso-C17:0) | 0.01 agri_rxn05276_agri_c0_agri_c upper bound [fraction_reaction] + 17 H+0 [agri_c] + 12 NADPH0 [agri_c] + 6 Malonyl-CoA0 [agri_c] + 2-Methylbutyryl-CoA0 [agri_c] -> 5 H2O0 [agri_c] + 6 CO20 [agri_c] + 12 NADP0 [agri_c] + 7 CoA0 [agri_c] + fa120 [agri_c] | several | - | - | -
agri_rxn08452_c0: fatty-acid-CoA ligase (hexadecanoate transport via vectoral Co-A coupling) | Palmitate0 [agri_e] + 0.01 agri_rxn08452_c0 upper bound [fraction_reaction] + ATP0 [agri_c] + CoA0 [agri_c] + H+0 [agri_e] -> PPi0 [agri_c] + 2 H+0 [agri_c] + AMP0 [agri_c] + Palmitoyl-CoA0 [agri_c] | several | 6.2.1.2, 6.2.1.3 | agri_NZ_CP026363_1_2911212_2912675 or agri_NZ_CP026363_1_3367110_3365542 or agri_NZ_CP026363_1_3782193_3780637 or agri_NZ_CP026363_1_4190203_4188572 or agri_NZ_CP026363_1_4273794_4272280 | -
agri_rxn09427_agri_c0_agri_c: fatty-acyl-CoA synthase (n-C18:0CoA) | 0.01 agri_rxn09427_agri_c0_agri_c upper bound [fraction_reaction] + 3 H+0 [agri_c] + 2 NADPH0 [agri_c] + Malonyl-CoA0 [agri_c] + Palmitoyl-CoA0 [agri_c] -> H2O0 [agri_c] + CO20 [agri_c] + 2 NADP0 [agri_c] + CoA0 [agri_c] + strcoa0 [agri_c] | several | - | - | -
agri_rxn08453_c0: fatty-acid-CoA ligase (hexadecenoate transport via vectoral Co-A coupling) | hexadecenoate0 [agri_e] + 0.01 agri_rxn08453_c0 upper bound [fraction_reaction] + ATP0 [agri_c] + CoA0 [agri_c] + H+0 [agri_e] -> Hexadecenoyl-CoA0 [agri_c] + PPi0 [agri_c] + H+0 [agri_c] + AMP0 [agri_c] | several | 6.2.1.2, 6.2.1.3 | agri_NZ_CP026363_1_2911212_2912675 or agri_NZ_CP026363_1_3367110_3365542 or agri_NZ_CP026363_1_3782193_3780637 or agri_NZ_CP026363_1_4190203_4188572 or agri_NZ_CP026363_1_4273794_4272280 | -
agri_rxn10197_agri_c0_agri_c: TECA4S | 0.01 agri_rxn10197_agri_c0_agri_c upper bound [fraction_reaction] + H2O0 [agri_c] + 30 UDP-glucose0 [agri_c] + 30 UDP-N-acetyl-D-galactosamine0 [agri_c] <-> 0.01 agri_rxn10197_agri_c0_agri_c lower bound [fraction_reaction] + 30 H+0 [agri_c] + 30 UDP0 [agri_c] + 30 UMP0 [agri_c] + tcam [agri_c] | several | - | - | -